One subsystem of AGORA2 Streptococcus mutans NFSM2, a genome-scale metabolic model of Streptococcus mutans NFSM2, version 2.01: 15 reactions and 16 genes.

1. 5-Hydroxy-L-Tryptophan Decarboxy-Lyase, EC 4.1.1.28
   5-hydroxy-L-tryptophan + proton -> Carbon dioxide + Serotonin  (cytosol)
   Genes: WP_002263316.1 or SMU52_RS02880

2. 5-Hydroxykynurenamine Decarboxy-Lyase, EC 4.1.1.28
   5-hydroxykynurenine + proton -> 5-Hydroxykynurenamine + Carbon dioxide  (cytosol)
   Genes: WP_002263316.1 or SMU52_RS02880

3. Acetyl Coenzyme A C-Acetyltransferase, EC 2.3.1.9
   2 Acetyl-CoA <-> Acetoacetyl-CoA + Coenzyme A  (cytosol)

4. anthranilate synthase, EC 4.1.3.27
   chorismate + L-glutamine -> anthranilate + L-glutamate + proton + Pyruvate  (cytosol)
   Genes: 857141.3.327_1.peg

5. anthranilate phosphoribosyltransferase, EC 2.4.2.18
   anthranilate + 5-Phospho-alpha-D-ribose 1-diphosphate -> Diphosphate + N-(5-Phospho-D-ribosyl)anthranilate  (cytosol)
   Genes: 857141.3.329_5.peg

6. phosphoribosylanthranilate isomerase, EC 5.3.1.24
   N-(5-Phospho-D-ribosyl)anthranilate <-> 1-(2-Carboxyphenylamino)-1-deoxy-D-ribulose 5-phosphate  (cytosol)
   Genes: 857141.3.331_6.peg

7. indole-3-glycerol-phosphate synthase, EC 4.1.1.48
   1-(2-Carboxyphenylamino)-1-deoxy-D-ribulose 5-phosphate + proton -> C-(3-Indolyl)-glycerol 3-phosphate + Carbon dioxide + Water  (cytosol)
   Genes: 857141.3.330_9.peg

8. tryptophan synthase (indoleglycerol phosphate), EC 4.2.1.20
   C-(3-Indolyl)-glycerol 3-phosphate + L-serine -> Glyceraldehyde 3-phosphate + Water + L-tryptophan  (cytosol)
   Genes: 857141.3.332_11.peg or 857141.3.333_10.peg

9. (1S,2R)-1-C-(indol-3-yl)glycerol 3-phosphate, EC 4.2.1.20
   C-(3-Indolyl)-glycerol 3-phosphate <-> Glyceraldehyde 3-phosphate + Indole  (cytosol)
   Genes: SMU52_RS07920 and SMU52_RS07925

10. tryptophan synthase (indole), EC 4.2.1.122, 4.2.1.20
   Indole + L-serine -> Water + L-tryptophan  (cytosol)
   Genes: SMU52_RS07920 and SMU52_RS07925

11. L-Tryptophan Decarboxy-Lyase, EC 4.1.1.28
   proton + L-tryptophan -> Carbon dioxide + Tryptamine  (cytosol)
   Genes: WP_002263316.1 or SMU52_RS02880

12. anthranilate synthase 2, EC 4.1.3.27
   chorismate + Ammonium -> anthranilate + Water + proton + Pyruvate  (cytosol)
   Genes: SMU52_RS07950 and SMU52_RS07945

13. 5-(2-Formylethyl)-4,6-dihydroxypicolinate: NADP+ Oxidoreductase
   5-(beta-Formylethyl)-4,6-dihydroxypicolinate + Water + Nicotinamide adenine dinucleotide phosphate <-> 5-(beta-Carboxyethyl)-4,6-dihydroxypicolinate + 2 proton + Nicotinamide adenine dinucleotide phosphate - reduced  (cytosol)
   Genes: WP_002279763.1 or SMU52_RS03710

14. 5-(2-Formylethyl)-4,6-dihydroxypicolinate: NAD+ Oxidoreductase
   5-(beta-Formylethyl)-4,6-dihydroxypicolinate + Water + Nicotinamide adenine dinucleotide <-> 5-(beta-Carboxyethyl)-4,6-dihydroxypicolinate + 2 proton + Nicotinamide adenine dinucleotide - reduced  (cytosol)
   Genes: SMU52_RS03710 or WP_002279763.1

15. 3-Hydroxy-L-glutamate 1-carboxy-lyase
   3-Hydroxy-L-glutamate + proton <-> 4-Amino-3-hydroxybutanoate + Carbon dioxide  (cytosol)
   Genes: WP_002263596.1 or SMU52_RS00515

Subsystem: Tryptophan metabolism